A KEGG organism pathway
Organism: Microbacterium sp. Nx66 (Prokaryotes > Bacteria > Actinomycetota > Microbacterium)
Projected from a reference pathway through KEGG orthologs, so not all of it need apply to this organism.
Only part of this genome's gene assignments is listed here.

Reaction sequence 1 (genes listed for only part of it):
(1) D-Galactose => alpha-D-Galactose. Reaction R10619.
(2) alpha-D-Galactose => alpha-D-Galactose 1-phosphate. ATP + alpha-D-Galactose <=> ADP + alpha-D-Galactose 1-phosphate (R01092, EC 2.7.1.6). Catalysed by galactokinase: galK (MICNX66_3040).
(3) alpha-D-Galactose 1-phosphate + UDP-glucose <=> UDP-alpha-D-galactose + D-Glucose 1-phosphate. Reaction R00955.
(4) UDP-alpha-D-galactose <=> UDP-glucose. UDP-glucose <=> UDP-alpha-D-galactose (R00291, EC 5.1.3.2). Catalysed by UDP-glucose 4-epimerase: exoB (MICNX66_1249), exoB (MICNX66_3041).

Further reactions:
- D-Tagatose 6-phosphate <=> D-Tagatose 1,6-bisphosphate. D-Tagatose 6-phosphate + ATP <=> D-Tagatose 1,6-bisphosphate + ADP (R03236, EC 2.7.1.11). Catalysed by ATP-dependent phosphofructokinase / diphosphate-dependent phosphofructokinase: pfp (MICNX66_1416).
- alpha-D-Glucose <=> alpha-D-Glucose 6-phosphate. ATP + alpha-D-Glucose <=> ADP + alpha-D-Glucose 6-phosphate (R01786, EC 2.7.1.2). Catalysed by glucokinase: MICNX66_0118.
- D-Glucose 1-phosphate <=> UDP-glucose. UTP + D-Glucose 1-phosphate <=> Diphosphate + UDP-glucose (R00289, EC 2.7.7.9). Catalysed by UTP--glucose-1-phosphate uridylyltransferase: gtaB (MICNX66_2423).
- D-Glucose 1-phosphate <=> alpha-D-Glucose 6-phosphate (R00959, EC 5.4.2.2). Catalysed by phosphoglucomutase: pgm (MICNX66_3025).

Name of this pathway: Galactose metabolism - Microbacterium sp. Nx66
KEGG pathway minx00052
Class: Metabolism > Carbohydrate metabolism

Modules complete in this genome:
- UDP-Gal biosynthesis, Gal => UDP-Gal (M00554)
- UDP-Galf biosynthesis, UDP-Glc => UDP-Galf (M01004)
